One subsystem of bin28.fa_assembly.RAST.mdl (vicru93/Community-scale-metabolic-modelling-in-AD), a genome-scale metabolic model of an organism or community that the file does not name: 6 reactions.
The model file names no subsystems; reactions are grouped by the subsystem or pathway that their identifiers have in BiGG, VMH, KEGG or MetaCyc, so a group may be only a fragment of its pathway.

1. 2-Oxo-4-methyl-3-carboxypentanoate decarboxylation
   H+ + 2-isopropyl-3-oxosuccinate → CO2 + 4MOP  (cytosol)

2. acetyl-CoA:3-methyl-2-oxobutanoate C-acetyltransferase (thioester-hydrolysing, carboxymethyl-forming), EC 4.1.3.12, 2.3.3.13
   H2O + Acetyl-CoA + 3-Methyl-2-oxobutanoate → 2-Isopropylmalate + CoA + H+  (cytosol)

3. (S)-2-Aceto-2-hydroxybutanoate:NADP+ oxidoreductase (isomerizing), EC 1.1.1.86, 5.4.99.3
   2-Aceto-2-hydroxybutanoate → (R)-3-Hydroxy-3-methyl-2-oxopentanoate  (cytosol)

4. (R)-2,3-Dihydroxy-3-methylpentanoate:NADP+ oxidoreductase (isomerizing), EC 1.1.1.86
   NADPH + H+ + (R)-3-Hydroxy-3-methyl-2-oxopentanoate → 2,3-Dihydroxy-3-methylvalerate + NADP  (cytosol)

5. (R)-2,3-Dihydroxy-3-methylpentanoate hydro-lyase, EC 4.2.1.9
   2,3-Dihydroxy-3-methylvalerate → H2O + 3MOP  (cytosol)

6. L-Isoleucine:NAD+ oxidoreductase(deaminating), EC 1.4.1.9
   3MOP + NADH + NH3 + H+ → H2O + NAD + L-Isoleucine  (cytosol)

Subsystem: Valine, leucine and isoleucine biosynthesis